Generated from BioCyc Pathway/Genome Database (SystemsBioinformatics/pub-data): UDPNAGSYN-PWY, OANTIGEN-PWY
Organism: an organism or community that the file does not name
6 reactions and 3 genes.

reaction | equation | compartment | EC | gene rule | PMID
D-fructose-6-phosphate amidotransferase | beta-D-fructofuranose 6-phosphate + L-glutamine ⇌ D-glucosamine 6-phosphate + L-glutamate | CCO-CYTOSOL | 2.6.1.16 | BP0666 | -
RXN-16424 | D-glucosamine 6-phosphate + a phosphorylated phosphoglucosamine mutase → glucosamine 1,6-diphosphate + a phosphoglucosamine mutase | CCO-CYTOSOL | - | BP1075 | -
RXN0-7139 | glucosamine 1,6-diphosphate + a phosphoglucosamine mutase → D-glucosamine 1-phosphate + a phosphorylated phosphoglucosamine mutase | CCO-CYTOSOL | - | BP1075 | -
5.4.2.10-RXN | D-glucosamine 6-phosphate ⇌ D-glucosamine 1-phosphate | CCO-CYTOSOL | 5.4.2.10 | BP1075 | -
2.3.1.157-RXN | acetyl-CoA + D-glucosamine 1-phosphate → N-acetyl-alpha-D-glucosamine 1-phosphate + CoA + H+ | CCO-CYTOSOL | 2.3.1.157 | BP3730 | -
UTP:N-acetyl-alpha-D-glucosamine-1-phosphate uridylyltransferase | N-acetyl-alpha-D-glucosamine 1-phosphate + UTP + H+ → UDP-N-acetyl-alpha-D-glucosamine + diphosphate | CCO-CYTOSOL | 2.7.7.23 | BP3730 | -